GCA_002959915.1 (dienerlab/2026_strain_course): Reactions with no subsystem (part 2 of 2)
Organism: an organism or community that the file does not name
398 reactions and 64 genes.

- Methanol [extracellular space] ⇌ Methanol [cytosol]. Methanol diffusion, no gene assigned.
- NAD + Methanol ⇌ H+ + NADH + Formaldehyde in the cytosol. methanol:NAD+ oxidoreductase (EC 1.1.1.244), no gene assigned.
- Formaldehyde [cytosol] ⇌ Formaldehyde [extracellular space]. formaldehyde transport via diffusion (extracellular to periplasm), no gene assigned.
- Formaldehyde + Tetrahydrofolate → H2O + 5-10-Methylenetetrahydrofolate in the cytosol. formaldehyde thf binding, no gene assigned.
- 2 H+ + 5-10-Methylenetetrahydrofolate + 2 Reducedferredoxin → 5-Methyltetrahydrofolate + 2 Oxidizedferredoxin in the cytosol. 5-methyltetrahydrofolate:ferredoxin oxidoreductase (EC 1.5.7.1), no gene assigned.
- N2 [extracellular space] ⇌ N2 [cytosol]. Nitrogen exchange, diffusion, no gene assigned.
- hn [extracellular space] ⇌ hn [cytosol]. Ex16, no gene assigned.
- n-Butanol [cytosol] ⇌ n-Butanol [extracellular space]. TrnRxn_cpd03662, no gene assigned.
- Acetone [cytosol] ⇌ Acetone [extracellular space]. Acetone diffusion, no gene assigned.
- 1,3-Propanediol [cytosol] ⇌ 1,3-Propanediol [extracellular space]. rxn90023_c0, no gene assigned.
- Skatole [extracellular space] ⇌ Skatole [cytosol]. skatole diffusion, no gene assigned.
- H+ [extracellular space] + Butyrate [extracellular space] ⇌ H+ [cytosol] + Butyrate [cytosol]. Butyrate transport via proton symport, reversible, no gene assigned.
- H+ + H2CO3 ⇌ H2O + CO2 in the cytosol. carbonate hydro-lyase (carbon-dioxide-forming) (EC 4.2.1.1), no gene assigned.
- PRPP + Adenine → PPi + H+ + AMP in the cytosol. AMP:diphosphate phospho-D-ribosyltransferase (EC 2.4.2.8), no gene assigned.
- Glyceraldehyde3-phosphate + Sedoheptulose7-phosphate ⇌ ribose-5-phosphate + D-Xylulose5-phosphate in the cytosol. Sedoheptulose-7-phosphate:D-glyceraldehyde-3-phosphate glycolaldehyde transferase (EC 2.2.1.1), no gene assigned.
- ribose-5-phosphate ⇌ D-Ribulose5-phosphate in the cytosol. D-ribose-5-phosphate aldose-ketose-isomerase (EC 5.3.1.6), no gene assigned.
- NAD + CoA + 4MOP → CO2 + NADH + Isovaleryl-CoA in the cytosol. 4-methyl-2-oxopentanoate:NAD+ oxidoreductase (CoA-mehtylpropanoylating) (EC 1.2.1.25), no gene assigned.
- 17 H+ + 12 NADPH + 6 Malonyl-CoA + Isovaleryl-CoA → 5 H2O + 6 CO2 + 12 NADP + 7 CoA + fa11 in the cytosol. b-ketoacyl synthetase (Iso-C17:0), no gene assigned.
- ATP + CoA + fa11 → PPi + AMP + fa11coa in the cytosol. FACOAL170(ISO) (EC 6.2.1.2, 6.2.1.3), no gene assigned.
- Glycerol-3-phosphate + fa11coa → CoA + 1-isoheptadecanoyl-sn-glycerol 3-phosphate in the cytosol. isoheptadecanoyl-glycerol-3-phosphate O-acyltransferase (EC 2.3.1.15), no gene assigned.
- fa11coa + 1-isoheptadecanoyl-sn-glycerol 3-phosphate → H+ + CoA + 1,2-diisoheptadecanoyl-sn-glycerol 3-phosphate in the cytosol. isoheptadecanoyl-1-acylglycerol-3-phosphate O-acyltransferase (EC 2.3.1.51), no gene assigned.
- CTP + 1,2-diisoheptadecanoyl-sn-glycerol 3-phosphate ⇌ PPi + H+ + CDP-1,2-diisoheptadecanoylglycerol in the cytosol. isoheptadecanoyl-phosphatidate cytidylyltransferase (EC 2.7.7.41), no gene assigned.
- Glycerol-3-phosphate + CDP-1,2-diisoheptadecanoylglycerol ⇌ CMP + Diisoheptadecanoylphosphatidylglycerophosphate in the cytosol. isoheptadecanoyl-CDPdiacylglycerol:sn-glycerol-3-phosphate 3-phosphatidyltransferase (EC 2.7.8.5), no gene assigned.
- H2O + Diisoheptadecanoylphosphatidylglycerophosphate → Phosphate + H+ + Diisoheptadecanoylphosphatidylglycerol in the cytosol. isoheptadecanoyl-Phosphatidylglycerophosphate phosphohydrolase (EC 3.1.3.27), no gene assigned.
- 2 Diisoheptadecanoylphosphatidylglycerol ⇌ Glycerol + Isoheptadecanoylcardiolipin (B. subtilis) in the cytosol. isoheptadecanoyl-cardiolipin synthase, no gene assigned.
- 2 Phosphatidylglycerol dioctadecanoyl ⇌ Glycerol + Stearoylcardiolipin (B. subtilis) in the cytosol. stearoyl-cardiolipin synthase, no gene assigned.
- 2 Dianteisoheptadecanoylphosphatidylglycerol ⇌ Glycerol + Anteisoheptadecanoylcardiolipin (B. subtilis) in the cytosol. anteisoheptadecanoyl-cardiolipin synthase, no gene assigned.
- H+ + ATP + dTMP ⇌ ADP + dTDP in the cytosol. ATP:dTMP phosphotransferase (EC 2.7.4.13, 2.7.4.12), no gene assigned.
- dTDP-4-oxo-6-deoxy-D-glucose ⇌ dTDP-4-oxo-L-rhamnose in the cytosol. dTDP-4-dehydro-6-deoxy-D-glucose 3,5-epimerase (EC 5.1.3.13), no gene assigned.
- NADP + dTDP-rhamnose ⇌ H+ + NADPH + dTDP-4-oxo-L-rhamnose in the cytosol. dTDP-6-deoxy-L-mannose:NADP+ 4-oxidoreductase (EC 1.1.1.133), no gene assigned.
- ATP + Phosphopantetheine ⇌ PPi + Dephospho-CoA in the cytosol. ATP:pantetheine-4'-phosphate adenylyltransferase (EC 2.7.7.3), no gene assigned.
- ATP + Dephospho-CoA → H+ + ADP + CoA in the cytosol. ATP:dephospho-CoA 3'-phosphotransferase (EC 2.7.1.24), no gene assigned.
- NAD + CoA + 3MOP → CO2 + NADH + 2-Methylbutyryl-CoA in the cytosol. (S)-3-methyl-2-oxopentanoate:NAD+ 2-oxidoreductase (CoA-methylbutanoylating) (EC 1.2.1.25), no gene assigned.
- 17 H+ + 12 NADPH + 6 Malonyl-CoA + 2-Methylbutyryl-CoA → 5 H2O + 6 CO2 + 12 NADP + 7 CoA + fa12 in the cytosol. b-ketoacyl synthetase (Anteiso-C17:0), no gene assigned.
- ATP + CoA + fa12 → PPi + AMP + fa12coa in the cytosol. FACOAL170(anteiso) (EC 6.2.1.2, 6.2.1.3), no gene assigned.
- Glycerol-3-phosphate + fa12coa → CoA + 1-anteisoheptadecanoyl-sn-glycerol 3-phosphate in the cytosol. anteisoheptadecanoyl-glycerol-3-phosphate O-acyltransferase (EC 2.3.1.15), no gene assigned.
- fa12coa + 1-anteisoheptadecanoyl-sn-glycerol 3-phosphate → H+ + CoA + 1,2-dianteisoheptadecanoyl-sn-glycerol 3-phosphate in the cytosol. anteisoheptadecanoyl-1-acylglycerol-3-phosphate O-acyltransferase (EC 2.3.1.51), no gene assigned.
- CTP + 1,2-dianteisoheptadecanoyl-sn-glycerol 3-phosphate ⇌ PPi + H+ + CDP-1,2-dianteisoheptadecanoylglycerol in the cytosol. anteisoheptadecanoyl-phosphatidate cytidylyltransferase (EC 2.7.7.41), no gene assigned.
- Glycerol-3-phosphate + CDP-1,2-dianteisoheptadecanoylglycerol ⇌ CMP + Dianteisoheptadecanoylphosphatidylglycerophosphate in the cytosol. anteisoheptadecanoyl-CDPdiacylglycerol:sn-glycerol-3-phosphate 3-phosphatidyltransferase (EC 2.7.8.5), no gene assigned.
- H2O + Dianteisoheptadecanoylphosphatidylglycerophosphate → Phosphate + H+ + Dianteisoheptadecanoylphosphatidylglycerol in the cytosol. anteisoheptadecanoyl-Phosphatidylglycerophosphate phosphohydrolase (EC 3.1.3.27), no gene assigned.
- H2O + alpha-Ribazole 5'-phosphate → Phosphate + alpha-Ribazole in the cytosol. alpha-ribazole 5-phosphate phosphatase (EC 3.1.3.73), no gene assigned.
- H2O [cytosol] + ATP [cytosol] + Spermidine [extracellular space] → Phosphate [cytosol] + H+ [cytosol] + ADP [cytosol] + Spermidine [cytosol]. spermidine transport via ABC system (EC 3.6.3.31), no gene assigned.
- H2O [cytosol] + ATP [cytosol] + Thiamin [extracellular space] → Phosphate [cytosol] + H+ [cytosol] + ADP [cytosol] + Thiamin [cytosol]. thiamine transport via ABC system (EC 7.6.2.p), no gene assigned.
- ATP + Thiamin → H+ + ADP + Thiamine phosphate in the cytosol. ATP:thiamine phosphotransferase (EC 2.7.1.89), no gene assigned.
- Riboflavin [extracellular space] ⇌ Riboflavin [cytosol]. Riboflavin permease, no gene assigned.
- H+ [extracellular space] + Chorismate [extracellular space] ⇌ H+ [cytosol] + Chorismate [cytosol]. chorismate transport in/out via proton symport, no gene assigned.
- Chorismate ⇌ Isochorismate in the cytosol. Chorismate hydroxymutase (EC 5.4.4.2, 5.4.99.6), no gene assigned.
- Chorismate → Prephenate in the cytosol. Chorismate pyruvatemutase (EC 5.4.99.5), no gene assigned.
- NAD + Prephenate → CO2 + NADH + p-hydroxyphenylpyruvate in the cytosol. Prephenate:NAD+ oxidoreductase(decarboxylating) (EC 1.3.1.12), no gene assigned.
- UDP-3-O-(beta-hydroxymyristoyl)-D-glucosamine + HMA → H+ + UDP-2,3-bis(3-hydroxytetradecanoyl)glucosamine + ACP in the cytosol. (3R)-3-hydroxymyristoyl-[acyl-carrier protein]:UDP-3-O-[(3R)-3-hydroxymyristoyl]-alpha-D-glucosamine N-acetyltransferase (EC 2.3.1.191), no gene assigned.
- H2O + UDP-2,3-bis(3-hydroxytetradecanoyl)glucosamine → 2 H+ + UMP + Lipid X in the cytosol. UDP-2,3-bis[(3R)-3-hydroxymyristoyl]-alpha-D-glucosamine 2,3-bis[(3R)-3-hydroxymyristoyl]-beta-D-glucosaminyl 1-phosphate phosphohydrolase (EC 3.6.1.54), no gene assigned.
- H2O + UMP → Phosphate + Uridine in the cytosol. Uridine 5'-monophosphate phosphohydrolase (EC 3.1.3.5), no gene assigned.
- UDP-N-acetylglucosamine + HMA → UDP-3-O-(beta-hydroxymyristoyl)-N-acetylglucosamine + ACP in the cytosol. (R)-3-Hydroxytetradecanoly-[acyl-carrier-protein]:UDP-N-acetyl-glucosamine 3-O-(3-hydroxytetradecanoyl)transferase (EC 2.3.1.129), no gene assigned.
- kdo2-lipid iva + Dodecanoyl-ACP → ACP + Lauroyl-KDO2-lipid IV(A) in the cytosol. Endotoxin Synthesis (lauroyl transferase) (EC 2.3.1.241), no gene assigned.
- Myristoyl-ACP + Lauroyl-KDO2-lipid IV(A) → ACP + kdo2-lipid a in the cytosol. Endotoxin Synthesis (myristoyl transferase) (EC 2.3.1.243), no gene assigned.
- ADP-L-glycero-D-manno-heptose + kdo2-lipid a → ADP + heptosyl-kdo2-lipidA in the cytosol. heptosyltransferase I (LPS core synthesis) (EC 2.4.-.-), no gene assigned.
- ADP-L-glycero-D-manno-heptose + heptosyl-kdo2-lipidA ⇌ ADP + heptosyl-heptosyl-kdo2-lipidA in the cytosol. heptosyltransferase II (LPS core synthesis) (EC 2.4.99.24), no gene assigned.
- ATP + heptosyl-heptosyl-kdo2-lipidA → H+ + ADP + phospho-heptosyl-heptosyl-kdo2-lipidA in the cytosol. LPS heptose kinase I (LPS core synthesis), no gene assigned.
- ADP-L-glycero-D-manno-heptose + phospho-heptosyl-heptosyl-kdo2-lipidA ⇌ ADP + heptosyl-phospho-heptosyl-heptosyl-kdo2-lipidA in the cytosol. heptosyltransferase III (LPS core synthesis), no gene assigned.
- ATP + heptosyl-phospho-heptosyl-heptosyl-kdo2-lipidA → H+ + ADP + phospho-heptosyl-phospho-heptosyl-heptosyl-kdo2-lipidA in the cytosol. LPS heptose kinase II (LPS core synthesis), no gene assigned.
- CMP-KDO + phospho-heptosyl-phospho-heptosyl-heptosyl-kdo2-lipidA → H+ + CMP + kdo-phospho-heptosyl-phospho-heptosyl-heptosyl-kdo2-lipidA in the cytosol. 3-deoxy-D-manno-octulosonic acid transferase III (LPS core biosynthesis), no gene assigned.
- 4 H+ + dTDP-rhamnose + kdo-phospho-heptosyl-phospho-heptosyl-heptosyl-kdo2-lipidA → dTDP + inner core oligosaccharide lipid A in the cytosol. rhamnosyltransferase I (LPS core biosynthesis), no gene assigned.
- UDP-glucose + inner core oligosaccharide lipid A → 4 H+ + UDP + glucosyl-inner core oligosaccharide lipid A in the cytosol. glucosyltransferase I (LPS core synthesis), no gene assigned.
- UDP-glucose + glucosyl-inner core oligosaccharide lipid A ⇌ UDP + galactosyl-glucosyl-inner core oligosaccharide lipid A in the cytosol. galactosyltransferase I (LPS core synthesis), no gene assigned.
- UDP-glucose + galactosyl-glucosyl-inner core oligosaccharide lipid A ⇌ UDP + glucosyl-galactosyl-glucosyl-inner core oligosaccharide lipid A in the cytosol. glucosyltransferase II (LPS core synthesis), no gene assigned.
- UDP-glucose + glucosyl-galactosyl-glucosyl-inner core oligosaccharide lipid A ⇌ UDP + glucosyl-glucosyl-galactosyl-glucosyl-inner core oligosaccharide lipid A in the cytosol. glucosyltransferase III (LPS core synthesis), no gene assigned.
- ADP-L-glycero-D-manno-heptose + glucosyl-glucosyl-galactosyl-glucosyl-inner core oligosaccharide lipid A ⇌ ADP + core oligosaccharide lipid A in the cytosol. heptosyltransferase IV (LPS core synthesis), no gene assigned.
- 1,2-Diacyl-sn-glycerol dioctadecanoyl [extracellular space] ⇌ 1,2-Diacyl-sn-glycerol dioctadecanoyl [cytosol]. 1,2 diacylglycerol transport via flipping (periplasm to cytoplasm, n-C18:0), no gene assigned.
- ATP + 1,2-Diacyl-sn-glycerol dioctadecanoyl → ADP + 1,2-dioctadecanoyl-sn-glycerol 3-phosphate in the cytosol. diacylglycerol kinase (n-C18:0) (EC 2.7.1.107), no gene assigned.
- CTP + 1,2-dioctadecanoyl-sn-glycerol 3-phosphate → PPi + H+ + CDP-1,2-dioctadecanoylglycerol in the cytosol. CDP-diacylglycerol synthetase (n-C18:0) (EC 2.7.7.41), no gene assigned.
- Glycerol-3-phosphate + CDP-1,2-dioctadecanoylglycerol → CMP + Phosphatidylglycerophosphate dioctadecanoyl in the cytosol. Phosphatidylglycerol synthase (n-C18:0) (EC 2.7.8.5), no gene assigned.
- H2O + Phosphatidylglycerophosphate dioctadecanoyl → Phosphate + H+ + Phosphatidylglycerol dioctadecanoyl in the cytosol. phosphatidylglycerol phosphate phosphatase (n-C18:0) (EC 3.1.3.27), no gene assigned.
- H+ [cytosol] + 2 Cl- [extracellular space] ⇌ H+ [extracellular space] + 2 Cl- [cytosol]. Chloride/proton antiport, no gene assigned.
- ATP [cytosol] + CoA [cytosol] + H+ [extracellular space] + ddca [extracellular space] → PPi [cytosol] + 2 H+ [cytosol] + AMP [cytosol] + Lauroyl-CoA [cytosol]. fatty-acid-CoA ligase (dodecanoate transport via vectoral Co-A coupling) (EC 6.2.1.2, 6.2.1.3), no gene assigned.
- ATP [cytosol] + CoA [cytosol] + H+ [extracellular space] + Myristic acid [extracellular space] → PPi [cytosol] + 2 H+ [cytosol] + AMP [cytosol] + Myristoyl-CoA [cytosol]. fatty-acid-CoA ligase (tetradecanoate transport via vectoral Co-A coupling) (EC 6.2.1.2, 6.2.1.3), no gene assigned.
- 2 H+ [cytosol] + Mg [extracellular space] ⇌ 2 H+ [extracellular space] + Mg [cytosol]. magnesium (Mg+2) transport in/out via proton antiport (periplasm), no gene assigned.
- 5 Isopentenyldiphosphate + Farnesyldiphosphate → 5 PPi + 5 H+ + Farnesylfarnesylgeraniol in the cytosol. (2E,6E)-farnesyl-diphosphate:isopentenyl-diphosphate farnesyltranstransferase (adding 5 isopentenyl units) (EC 2.5.1.90), no gene assigned.
- 1-4-Dihydroxy-2-naphthoate + Farnesylfarnesylgeraniol → PPi + CO2 + 2-Demethylmenaquinol 8 in the cytosol. 1,4-dihydroxy-2-naphthoate octaprenyltransferase (EC 2.5.1.74), no gene assigned.
- Na+ [extracellular space] + PAN [extracellular space] ⇌ PAN [cytosol] + Na+ [cytosol]. Pantothenate sodium symporter (periplasm), no gene assigned.
- H+ [extracellular space] + Nicotinamide ribonucleotide [extracellular space] ⇌ H+ [cytosol] + Nicotinamide ribonucleotide [cytosol]. Transport of nicotinamide mononucleotide, extracellular, no gene assigned.
- ATP + Nicotinamide ribonucleotide ⇌ PPi + NAD in the cytosol. ATP:nicotinamide-nucleotide adenylyltransferase (EC 2.7.7.18), no gene assigned.
- H2O + Nicotinamide ribonucleotide → Phosphate + N-Ribosylnicotinamide in the cytosol. Nicotinamide ribonucleotide phosphohydrolase (EC 3.1.3.5), no gene assigned.
- NAD + dGTP → H+ + NADP + dGDP in the cytosol. NAD kinase (dGTP) (EC 2.7.1.23), no gene assigned.
- CoA [extracellular space] ⇌ CoA [cytosol]. CoA transporter, no gene assigned.
- H+ [extracellular space] + GSH [extracellular space] ⇌ H+ [cytosol] + GSH [cytosol]. Glutathione transport via proton symport, no gene assigned.
- Pyridoxal [extracellular space] ⇌ Pyridoxal [cytosol]. Pyridoxal transport, no gene assigned.
- ATP + Pyridoxal → H+ + ADP + Pyridoxal phosphate in the cytosol. ATP:pyridoxal 5'-phosphotransferase (EC 2.7.1.35), no gene assigned.
- H2O [cytosol] + ATP [cytosol] + Siroheme [extracellular space] → Phosphate [cytosol] + H+ [cytosol] + ADP [cytosol] + Siroheme [cytosol]. Siroheme transport via ABC system, no gene assigned.
- NAD + Sorbitol ⇌ H+ + NADH + D-Fructose in the cytosol. D-Glucitol:NAD+ 2-oxidoreductase (EC 1.1.1.14), no gene assigned.
- ATP + D-Fructose → H+ + ADP + D-fructose-6-phosphate in the cytosol. ATP:D-fructose 6-phosphotransferase (EC 2.7.1.4), no gene assigned.
- H2O + dGMP → Phosphate + Deoxyguanosine in the cytosol. 2'-Deoxyguanosine 5'-monophosphate phosphohydrolase (EC 3.1.3.5), no gene assigned.
- H2O + O2 + Tryptamine → NH3 + H2O2 + Indoleacetaldehyde in the cytosol. Tryptamine:oxygen oxidoreductase(deaminating)(flavin-containing) (EC 1.4.3.4), no gene assigned.
- H2O + O2 + Phenethylamine → NH3 + H2O2 + alpha-Tolualdehyde in the cytosol. Phenethylamine:oxygen oxidoreductase (deaminating) (EC 1.4.3.4), no gene assigned.
- L-methylmalonyl-CoA ⇌ D-methylmalonyl-CoA in the cytosol. Methylmalonyl-CoA epimerase (EC 5.1.99.1), no gene assigned.
- H+ + L-2-Amino-acetoacetate → CO2 + Aminoacetone in the cytosol. L-2-amino-3-oxobutanoate decarboxylation (spontaneous), no gene assigned.
- H2O + O2 + Aminoacetone → NH3 + 2-Oxopropanal + H2O2 in the cytosol. Aminoacetone:oxygen oxidoreductase(deaminating)(flavin-containing) (EC 1.4.3.4), no gene assigned.
- NADH + Acrylyl-CoA → NAD + Propionyl-CoA in the cytosol. acryloyl-CoA reductase (EC 1.3.1.95), no gene assigned.
- H2O + NADP → Phosphate + NAD in the cytosol. NADP+ 2'-phosphohydrolase (EC 3.1.3.2, 3.1.3.1), no gene assigned.
- PRPP + HYXN → PPi + H+ + IMP in the cytosol. IMP:diphosphate phospho-D-ribosyltransferase (EC 2.4.2.8), no gene assigned.
- H2O + dAMP → Phosphate + Deoxyadenosine in the cytosol. 2'-Deoxyadenosine 5'-monophosphate phosphohydrolase (EC 3.1.3.5), no gene assigned.
- H2O + XMP → Phosphate + Xanthosine in the cytosol. Xanthosine 5'-phosphate phosphohydrolase (EC 3.1.3.5), no gene assigned.
- H2O + Ethylene oxide → 1,2-Ethanediol in the cytosol. ethylene oxide hydrolase (EC 3.3.2.10), no gene assigned.
- H+ + Undecaprenylphosphate + UDP-L-Ara4FN ⇌ UDP + Undecaprenyl phosphate alpha-L-Ara4FN in the cytosol. UDP-4-deoxy-4-formamido-L-arabinose:undecaprenyl-phosphate 4-deoxy-4-formamido-L-arabinosyltransferase (EC 2.4.2.53), no gene assigned.
- 2-Isopropylmalate ⇌ 3-Isopropylmalate in the cytosol. 3-isopropylmalate dehydratase (EC 4.2.1.33), no gene assigned.
- H2O + AMP → Phosphate + Adenosine in the cytosol. Adenosine 5'-monophosphate phosphohydrolase (EC 3.1.3.5), no gene assigned.
- 10-Formyltetrahydrofolate + GAR ⇌ H+ + Tetrahydrofolate + N-Formyl-GAR in the cytosol. 10-Formyltetrahydrofolate:5'-phosphoribosylglycinamide formyltransferase (EC 2.1.2.2), no gene assigned.
- H+ + Pretyrosine → H2O + CO2 + L-Phenylalanine in the cytosol. L-arogenate hydro-lyase (decarboxylating; L-phenylalanine-forming) (EC 4.2.1.51), no gene assigned.
- H+ + Phenylpyruvate → CO2 + alpha-Tolualdehyde in the cytosol. phenylpyruvate carboxy-lyase (phenylacetaldehyde-forming) (EC 4.1.1.43), no gene assigned.
- H+ + ATP + dUMP ⇌ ADP + dUDP in the cytosol. ATP:dUMP phosphotransferase (EC 2.7.4.12, 2.7.4.13, 2.7.4.9), no gene assigned.
- H2O + dUMP → Phosphate + Deoxyuridine in the cytosol. 2'-Deoxyuridine 5'-monophosphate phosphohydrolase (EC 3.1.3.5), no gene assigned.
- H+ [extracellular space] + Taurine [extracellular space] ⇌ H+ [cytosol] + Taurine [cytosol]. Taurine transport via proton symport, no gene assigned.
- H+ + Isopentenyldiphosphate + Geranyldiphosphate → PPi + (2Z,6E)-Farnesyl diphosphate in the cytosol. Z-farnesyl diphosphate synthase (EC 2.5.1.68), no gene assigned.
- NAD + Dulcose ⇌ H+ + NADH + D-Tagatose in the cytosol. Galactitol:NAD+ 2-oxidoreductase (EC 1.1.1.16), no gene assigned.
- ATP + D-Tagatose → H+ + ADP + D-Tagatose 6-phosphate in the cytosol. ATP:D-tagatose 6-phosphotransferase (EC 2.7.1.101), no gene assigned.
- CO2 + NH3 + ATP ⇌ 2 H+ + ADP + Carbamoylphosphate in the cytosol. ATP:carbamate phosphotransferase (EC 2.7.2.2), no gene assigned.
- H+ [extracellular space] + Nicotinamide [extracellular space] ⇌ H+ [cytosol] + Nicotinamide [cytosol]. rxn11334, no gene assigned.
- H2O + Hydrouracil → H+ + 3-Ureidopropanoate in the cytosol. 5,6-Dihydrouracil amidohydrolase (EC 3.5.2.2), no gene assigned.
- H+ + 3-Oxopropanoate → CO2 + Acetaldehyde in the cytosol. rxn04782 (EC 4.2.1.155), no gene assigned.
- Acetaldehyde [cytosol] ⇌ Acetaldehyde [extracellular space]. acetaldehyde transport via diffusion (extracellular to periplasm), no gene assigned.
- TPP + Acetaldehyde ⇌ 2-Hydroxyethyl-ThPP in the cytosol. rxn00544 (EC 4.1.1.1), no gene assigned.
- ATP + Shikimate → H+ + ADP + 3-phosphoshikimate in the cytosol. ATP:shikimate 3-phosphotransferase (EC 2.7.1.71), no gene assigned.
- NADP + Shikimate ⇌ H+ + NADPH + 3-Dehydroshikimate in the cytosol. Shikimate:NADP+ 3-oxidoreductase (EC 1.1.1.25), no gene assigned.
- H+ [extracellular space] + Choline [extracellular space] ⇌ H+ [cytosol] + Choline [cytosol]. choline transport via proton symport (periplasm), no gene assigned.
- H+ + O2 + strcoa → H2O2 + (2E)-Octadecenoyl-CoA in the cytosol. acyl-CoA oxidase (octadecanoyl-CoA), peroxisomal (EC 1.3.3.6), no gene assigned.
- ATP + Oxaloacetate ⇌ CO2 + ADP + Phosphoenolpyruvate in the cytosol. ATP:oxaloacetate carboxy-lyase (transphosphorylating;phosphoenolpyruvate-forming) (EC 4.1.1.49), no gene assigned.
- Phosphoenolpyruvate [cytosol] + D-Fructose [extracellular space] → Pyruvate [cytosol] + D-fructose-1-phosphate [cytosol]. D-fructose transport via PEP:Pyr PTS, encoded by PPDE01000003_1_118 or PPDE01000003_1_122.
- Phosphoenolpyruvate [cytosol] + D-Fructose [extracellular space] → Pyruvate [cytosol] + D-fructose-6-phosphate [cytosol]. Fructose transport via PEP:Pyr PTS (f6p generating) (periplasm), encoded by PPDE01000003_1_118 or PPDE01000003_1_122.
- Phosphoenolpyruvate [cytosol] + D-Mannitol [extracellular space] → Pyruvate [cytosol] + D-mannitol-1-phosphate [cytosol]. mannitol transport via PEP:Pyr PTS, no gene assigned.
- NAD + D-mannitol-1-phosphate ⇌ H+ + NADH + 6-O-phosphonato-beta-D-fructofuranose in the cytosol. D-Mannitol-1-phosphate:NAD+ 5-oxidoreductase (EC 1.1.1.140), no gene assigned.
- NAD + Homoisocitrate → CO2 + NADH + 2-Oxoadipate in the cytosol. (1R,2S)-1-hydroxybutane-1,2,4-tricarboxylate:NAD+ oxidoreductase (decarboxylating) (EC 1.1.1.87, 1.1.1.286), no gene assigned.
- Homoisocitrate ⇌ H2O + cis-Homoaconitate in the cytosol. Homoisocitrate hydro-lyase (EC 4.2.1.114), no gene assigned.
- H2O [cytosol] + ATP [cytosol] + Glycerol-3-phosphate [extracellular space] → Phosphate [cytosol] + H+ [cytosol] + ADP [cytosol] + Glycerol-3-phosphate [cytosol]. ATP phosphohydrolase (glycerol-3-phosphate-importing) (EC 3.6.3.20, 7.6.2.j), no gene assigned.
- H+ + Glycerol-3-phosphate + Palmitoyl-ACP → ACP + 1-hexadecanoyl-sn-glycerol 3-phosphate in the cytosol. glycerol-3-phosphate acyltransferase (C16:0) (EC 2.3.1.15), no gene assigned.
- CoA + 1-hexadecanoyl-sn-glycerol 3-phosphate → H+ + Glycerol-3-phosphate + Palmitoyl-CoA in the cytosol. glycerol-3-phosphate: acyl-coa acyltransferase (16:0) (EC 2.3.1.15), no gene assigned.
- H2O + Glycerol-3-phosphate → Phosphate + Glycerol in the cytosol. sn-glycerol-3-phosphate phosphohydrolase (EC 3.1.3.21), no gene assigned.
- O2 + Palmitoyl-CoA → H2O2 + (2E)-Hexadecenoyl-CoA in the cytosol. acyl-CoA oxidase (hexadecanoyl-CoA), peroxisomal (EC 1.3.3.6), no gene assigned.
- Palmitoyl-ACP + 1-hexadecanoyl-sn-glycerol 3-phosphate → ACP + 1,2-dihexadecanoyl-sn-glycerol 3-phosphate in the cytosol. 1-hexadecanoyl-sn-glycerol 3-phosphate O-acyltransferase (n-C16:0) (EC 2.3.1.51), no gene assigned.
- CTP + 1,2-dihexadecanoyl-sn-glycerol 3-phosphate → PPi + H+ + CDP-1,2-dihexadecanoylglycerol in the cytosol. CDP-diacylglycerol synthetase (n-C16:0) (EC 2.7.7.41), no gene assigned.
- ADC → H+ + Pyruvate + ABEE in the cytosol. 4-amino-4-deoxychorismate pyruvate-lyase (EC 4.1.3.38), no gene assigned.
- ATP + 1,2-Diisotetradecanoyl-sn-glycerol → ADP + 1,2-diisotetradecanoyl-sn-glycerol 3-phosphate in the cytosol. isotetradecanoyl-Diacylglycerol kinase (EC 2.7.1.107), no gene assigned.
- ATP + CoA + fa1 → PPi + AMP + Iso-C14:0 CoA in the cytosol. fatty-acid--CoA ligase (Iso-C14:0) (EC 6.2.1.2, 6.2.1.3), no gene assigned.
- H2O + dTMP → Phosphate + Thymidine in the cytosol. Thymidylate 5'-phosphohydrolase (EC 3.1.3.5), no gene assigned.
- H2O + Dihydrothymine ⇌ H+ + 3-Ureidoisobutyrate in the cytosol. 5,6-Dihydrothymine amidohydrolase (EC 3.5.2.2), no gene assigned.
- H2O + CMP → Phosphate + Cytidine in the cytosol. Cytidine-5'-monophosphate phosphohydrolase (EC 3.1.3.5), no gene assigned.
- H2O + GTP → 2 H+ + Formate + 7,8-Dihydroneopterin 3'-triphosphate in the cytosol. GTP 7,8-8,9-dihydrolase (EC 3.5.4.16), no gene assigned.
- 3 H2O + 7,8-Dihydroneopterin 3'-triphosphate → 3 Phosphate + 2 H+ + Dihydroneopterin in the cytosol. 2-Amino-4-hydroxy-6-(erythro-1,2,3-trihydroxypropyl) dihydropteridine triphosphate phosphohydrolase (alkaline optimum) (EC 3.1.3.2, 3.1.3.1), no gene assigned.
- Dihydroneopterin → Glycolaldehyde + 6-hydroxymethyl dihydropterin in the cytosol. 2-amino-4-hydroxy-6-(D-erythro-1,2,3-trihydroxypropyl)-7,8-dihydropteridine glycolaldehyde-lyase (EC 4.1.2.25), no gene assigned.
- H+ [extracellular space] + Neu5Ac [extracellular space] ⇌ H+ [cytosol] + Neu5Ac [cytosol]. N-acetylneuraminate proton symport, no gene assigned.
- GTP [cytosol] + H+ [extracellular space] → H+ [cytosol] + GTP [extracellular space]. TRANS-RXNAVI-26716.ce, no gene assigned.
- H2O [cytosol] + ATP [cytosol] + Zn2+ [extracellular space] → Phosphate [cytosol] + H+ [cytosol] + ADP [cytosol] + Zn2+ [cytosol]. zinc transport via ABC system (EC 3.A.1.15.-, 7.2.2.s), encoded by PPDE01000009_1_26 or PPDE01000011_1_29 or PPDE01000011_1_96.
- H2O [cytosol] + ATP [cytosol] + Zn2+ [cytosol] → Phosphate [cytosol] + H+ [cytosol] + ADP [cytosol] + Zn2+ [extracellular space]. Zn2+-exporting ATPase (EC 3.6.3.5, 7.2.2.j), encoded by PPDE01000009_1_26 or PPDE01000011_1_29 or PPDE01000011_1_96.
- Zn2+ [cytosol] + 2 H+ [extracellular space] ⇌ 2 H+ [cytosol] + Zn2+ [extracellular space]. zinc (Zn+2) transport out via proton antiport (periplasm), encoded by PPDE01000009_1_183.
- H2O [cytosol] + ATP [cytosol] + L-Lysine [extracellular space] → Phosphate [cytosol] + H+ [cytosol] + ADP [cytosol] + L-Lysine [cytosol]. ATP phosphohydrolase (polar-amino-acid-importing) (EC 3.6.3.21), encoded by PPDE01000001_1_71 or PPDE01000008_1_193.
- L-Lysine [cytosol] + H+ [extracellular space] → H+ [cytosol] + L-Lysine [extracellular space]. L-lysine transport out via proton antiport reversible, encoded by PPDE01000003_1_68 or PPDE01000009_1_183.
- L-Lysine [extracellular space] + H+ [extracellular space] ⇌ H+ [cytosol] + L-Lysine [cytosol]. Lysine transporter, encoded by PPDE01000003_1_68 or PPDE01000009_1_183.
- H2O [cytosol] + ATP [cytosol] + L-Arginine [extracellular space] → Phosphate [cytosol] + H+ [cytosol] + ADP [cytosol] + L-Arginine [cytosol]. ATP phosphohydrolase (polar-amino-acid-importing) (EC 3.6.3.21, 3.A.1.3.-), encoded by PPDE01000001_1_71 or PPDE01000008_1_193.
- L-Arginine [extracellular space] + H+ [extracellular space] ⇌ H+ [cytosol] + L-Arginine [cytosol]. Arginine symporter, encoded by PPDE01000003_1_128 or PPDE01000003_1_68 or PPDE01000009_1_183 or PPDE01000011_1_88.
- L-Arginine [cytosol] + H+ [extracellular space] → H+ [cytosol] + L-Arginine [extracellular space]. L-arginine transport out via proton antiport (cytoplasm to periplasm), encoded by PPDE01000003_1_128 or PPDE01000003_1_68 or PPDE01000009_1_183 or PPDE01000011_1_88.
- H2O [cytosol] + ATP [cytosol] + D-Ribose [extracellular space] → Phosphate [cytosol] + H+ [cytosol] + ADP [cytosol] + D-Ribose [cytosol]. monosaccharide-transporting ATPase (EC 3.6.3.17), encoded by PPDE01000005_1_111 or PPDE01000005_1_112 or PPDE01000005_1_113.
- H2O [cytosol] + ATP [cytosol] + D-Ribose [cytosol] → Phosphate [cytosol] + H+ [cytosol] + ADP [cytosol] + D-Ribose [extracellular space]. D-ribose transport out via ABC system (EC 3.A.1.2.-), encoded by PPDE01000005_1_111 or PPDE01000005_1_112 or PPDE01000005_1_113.
- H2O [cytosol] + ATP [cytosol] + L-Leucine [extracellular space] → Phosphate [cytosol] + H+ [cytosol] + ADP [cytosol] + L-Leucine [cytosol]. nonpolar-amino-acid-transporting ATPase (EC 3.6.3.22), encoded by PPDE01000008_1_64 or PPDE01000008_1_65.
- L-Leucine [extracellular space] + Na+ [extracellular space] ⇌ L-Leucine [cytosol] + Na+ [cytosol]. L-leucine transport in via sodium symport, encoded by PPDE01000009_1_183.
- L-Leucine [extracellular space] + H+ [extracellular space] ⇌ H+ [cytosol] + L-Leucine [cytosol]. Branched chain amino acid:H+ symporter (Leucine), encoded by PPDE01000009_1_183.
- L-Leucine [cytosol] + H+ [extracellular space] → H+ [cytosol] + L-Leucine [extracellular space]. L-leucine transport in via proton antiport (vacuolar), encoded by PPDE01000009_1_183.
- H2O [cytosol] + ATP [cytosol] + L-Histidine [extracellular space] → Phosphate [cytosol] + H+ [cytosol] + ADP [cytosol] + L-Histidine [cytosol]. ATP phosphohydrolase (polar-amino-acid-importing) (EC 3.6.3.21), encoded by PPDE01000001_1_159.
- L-Histidine [extracellular space] + H+ [extracellular space] ⇌ H+ [cytosol] + L-Histidine [cytosol]. HISt2, encoded by PPDE01000003_1_68.
- L-Histidine [cytosol] + H+ [extracellular space] → H+ [cytosol] + L-Histidine [extracellular space]. L-histidine transport in via proton antiport (vacuolar), encoded by PPDE01000003_1_68.
- H2O [cytosol] + ATP [cytosol] + Co2+ [extracellular space] → Phosphate [cytosol] + H+ [cytosol] + ADP [cytosol] + Co2+ [cytosol]. Cobalt-ABC transport, encoded by PPDE01000008_1_35 or PPDE01000009_1_26 or PPDE01000011_1_29 or PPDE01000011_1_62.
- H2O [cytosol] + ATP [cytosol] + Co2+ [cytosol] → Phosphate [cytosol] + H+ [cytosol] + ADP [cytosol] + Co2+ [extracellular space]. Cobalt (Co+2) ABC transporter (periplasm), encoded by PPDE01000008_1_35 or PPDE01000009_1_26 or PPDE01000011_1_29 or PPDE01000011_1_62.
- Co2+ [cytosol] + 2 H+ [extracellular space] ⇌ 2 H+ [cytosol] + Co2+ [extracellular space]. cobalt (Co+2) transport out via proton antiport (periplasm), encoded by PPDE01000009_1_183.
- H2O [cytosol] + ATP [cytosol] + L-Threonine [extracellular space] → Phosphate [cytosol] + H+ [cytosol] + ADP [cytosol] + L-Threonine [cytosol]. ATP phosphohydrolase (polar-amino-acid-importing) (EC 3.6.3.21), encoded by PPDE01000001_1_71 or PPDE01000008_1_193 or PPDE01000008_1_62 or PPDE01000008_1_64.
- L-Threonine [extracellular space] + H+ [extracellular space] ⇌ H+ [cytosol] + L-Threonine [cytosol]. THRt2, encoded by PPDE01000003_1_68.
- L-Threonine [cytosol] + H+ [extracellular space] → H+ [cytosol] + L-Threonine [extracellular space]. L-threonine efflux transport via proton antiport (periplasm), encoded by PPDE01000003_1_68.
- L-Threonine [extracellular space] + Na+ [extracellular space] ⇌ L-Threonine [cytosol] + Na+ [cytosol]. L-threonine  via sodium symport (periplasm), encoded by PPDE01000003_1_68.
- L-Threonine [cytosol] + H+ [extracellular space] ⇌ H+ [cytosol] + L-Threonine [periplasm]. transport of l-threonine [cytosol-extraorganism](secondary antiport), encoded by PPDE01000003_1_68.
- ATP + L-Threonine → H+ + ADP + L-Threonine phosphate in the cytosol. threonine-phosphate synthase (EC 2.7.1.177), no gene assigned.
- H+ + L-Threonine phosphate → CO2 + (R)-1-Aminopropan-2-yl phosphate in the cytosol. L-threonine-O-3-phosphate carboxy-lyase (EC 4.1.1.81), no gene assigned.
- H2O [cytosol] + ATP [cytosol] + Ni2+ [extracellular space] → Phosphate [cytosol] + H+ [cytosol] + ADP [cytosol] + Ni2+ [cytosol]. nickel transport via ABC system (EC 3.6.3.24, 7.2.2.i), encoded by PPDE01000009_1_26 or PPDE01000011_1_29 or PPDE01000011_1_62.
- H2O [cytosol] + ATP [cytosol] + Ni2+ [cytosol] → Phosphate [cytosol] + H+ [cytosol] + ADP [cytosol] + Ni2+ [extracellular space]. Nickle (Ni+2) ABC transporter (periplasm), encoded by PPDE01000009_1_26 or PPDE01000011_1_29 or PPDE01000011_1_62.
- Ni2+ [cytosol] + 2 H+ [extracellular space] ⇌ 2 H+ [cytosol] + Ni2+ [extracellular space]. nickle (Ni+2) transport out via proton antiport (periplasm), encoded by PPDE01000009_1_183.
- H2O [cytosol] + ATP [cytosol] + L-Isoleucine [extracellular space] → Phosphate [cytosol] + H+ [cytosol] + ADP [cytosol] + L-Isoleucine [cytosol]. nonpolar-amino-acid-transporting ATPase (EC 3.6.3.22), encoded by PPDE01000008_1_64 or PPDE01000008_1_65.
- L-Isoleucine [extracellular space] + Na+ [extracellular space] ⇌ L-Isoleucine [cytosol] + Na+ [cytosol]. L-isoleucine transport in via sodium symport, encoded by PPDE01000003_1_103 or PPDE01000009_1_183.
- L-Isoleucine [extracellular space] + H+ [extracellular space] ⇌ H+ [cytosol] + L-Isoleucine [cytosol]. Branched chain amino acid:H+ symporter (Isoleucine), encoded by PPDE01000003_1_103 or PPDE01000009_1_183.
- L-Isoleucine [cytosol] + H+ [extracellular space] → H+ [cytosol] + L-Isoleucine [extracellular space]. L-isoleucine transport in via proton antiport (vacuolar), encoded by PPDE01000003_1_103 or PPDE01000009_1_183.
- H2O [cytosol] + ATP [cytosol] + L-Cysteine [extracellular space] → Phosphate [cytosol] + H+ [cytosol] + ADP [cytosol] + L-Cysteine [cytosol]. ATP phosphohydrolase (polar-amino-acid-importing) (EC 3.6.3.21), encoded by PPDE01000001_1_71 or PPDE01000008_1_193 or PPDE01000011_1_120.
- H2O [cytosol] + ATP [cytosol] + L-Cysteine [cytosol] → Phosphate [cytosol] + H+ [cytosol] + ADP [cytosol] + L-Cysteine [extracellular space]. L-cysteine export via ABC system (cytoplasm to periplasm), encoded by PPDE01000001_1_71 or PPDE01000008_1_193 or PPDE01000011_1_120.
- H+ [extracellular space] + L-Cysteine [extracellular space] ⇌ H+ [cytosol] + L-Cysteine [cytosol]. L-cysteine reversible transport via proton symport, encoded by PPDE01000003_1_68 or PPDE01000008_1_398.
- H+ [extracellular space] + L-Asparagine [extracellular space] ⇌ H+ [cytosol] + L-Asparagine [cytosol]. L-asparagine transport in via proton symport, encoded by PPDE01000003_1_145 or PPDE01000003_1_68 or PPDE01000005_1_80 or PPDE01000009_1_183.
- L-Asparagine [cytosol] + H+ [extracellular space] → H+ [cytosol] + L-Asparagine [extracellular space]. L-asparagine transport in via proton antiport (vacuolar), encoded by PPDE01000003_1_145 or PPDE01000003_1_68 or PPDE01000005_1_80 or PPDE01000009_1_183.
- H2O [cytosol] + ATP [cytosol] + L-Asparagine [extracellular space] → Phosphate [cytosol] + H+ [cytosol] + ADP [cytosol] + L-Asparagine [cytosol]. L-asparagine transport via ABC system (periplasm) (EC 3.6.3.21), encoded by PPDE01000001_1_71 or PPDE01000008_1_193.
- H2O [cytosol] + ATP [cytosol] + Ca2+ [cytosol] → Phosphate [cytosol] + H+ [cytosol] + ADP [cytosol] + Ca2+ [extracellular space]. calcium efflux  via ABC system (EC 3.6.3.-, 3.6.3.8, 7.2.2.h), encoded by PPDE01000009_1_26.
- H2O [cytosol] + ATP [cytosol] + Ca2+ [extracellular space] → Phosphate [cytosol] + H+ [cytosol] + ADP [cytosol] + Ca2+ [cytosol]. calcium transport via ABC system (EC 3.6.3.-), encoded by PPDE01000009_1_26.
- 2 H+ [extracellular space] + Ca2+ [cytosol] ⇌ 2 H+ [cytosol] + Ca2+ [extracellular space]. calcium transport in/out via proton antiporter (EC 2.A.19.-.-), no gene assigned.
- H2O [cytosol] + ATP [cytosol] + Cd2+ [cytosol] → Phosphate [cytosol] + H+ [cytosol] + ADP [cytosol] + Cd2+ [extracellular space]. Cadmium-translocating P-type ATPase (EC 3.6.3.3, 3.6.3.46, 3.A.3.-.-), encoded by PPDE01000008_1_35 or PPDE01000009_1_26 or PPDE01000011_1_29.
- H+ [extracellular space] + Cd2+ [cytosol] ⇌ H+ [cytosol] + Cd2+ [extracellular space]. cadmium (Cd+2) transport out via proton antiport (periplasm), no gene assigned.
- H2O [cytosol] + ATP [cytosol] + Cd2+ [extracellular space] → Phosphate [cytosol] + H+ [cytosol] + ADP [cytosol] + Cd2+ [cytosol]. cadmium transport in via ABC system, encoded by PPDE01000008_1_35 or PPDE01000009_1_26 or PPDE01000011_1_29.
- H2O [cytosol] + ATP [cytosol] + Cu2+ [cytosol] → Phosphate [cytosol] + H+ [cytosol] + ADP [cytosol] + Cu2+ [extracellular space]. Copper-transporting ATPase (EC 3.6.3.-, 3.6.3.4, 3.A.3.-.-), encoded by PPDE01000008_1_35 or PPDE01000009_1_26 or PPDE01000011_1_29.
- H+ [extracellular space] + Cu2+ [cytosol] ⇌ H+ [cytosol] + Cu2+ [extracellular space]. copper transport out via proton antiport, encoded by PPDE01000009_1_183 or PPDE01000009_1_185.
- H2O [cytosol] + ATP [cytosol] + Cu2+ [extracellular space] → Phosphate [cytosol] + H+ [cytosol] + ADP [cytosol] + Cu2+ [cytosol]. Copper transport via ABC system, encoded by PPDE01000008_1_35 or PPDE01000009_1_26 or PPDE01000011_1_29.
- H+ [extracellular space] + Nitrite [extracellular space] ⇌ H+ [cytosol] + Nitrite [cytosol]. nitrite transport in via proton symport, reversible, encoded by PPDE01000005_1_65.
- H+ [extracellular space] + Nitrite [cytosol] → H+ [cytosol] + Nitrite [extracellular space]. nitrite transport out via proton antiport, encoded by PPDE01000005_1_65.
- 8 H+ + Nitrite + 6 Reducedferredoxin → 2 H2O + NH3 + 6 Oxidizedferredoxin in the cytosol. Ammonia:ferredoxin oxidoreductase (EC 1.7.7.1), no gene assigned.
- 2 H+ [extracellular space] + Succinate [extracellular space] ⇌ 2 H+ [cytosol] + Succinate [cytosol]. Transport of succinate, extracellular (EC 2.A.56.-.-), encoded by PPDE01000005_1_80 or PPDE01000005_1_99 or PPDE01000006_1_84.
- Succinate [cytosol] + H+ [extracellular space] → H+ [cytosol] + Succinate [extracellular space]. succinate transport out via proton antiport (periplasm), encoded by PPDE01000005_1_80 or PPDE01000005_1_99 or PPDE01000006_1_84.
- H2O [cytosol] + ATP [cytosol] + Succinate [extracellular space] → Phosphate [cytosol] + H+ [cytosol] + ADP [cytosol] + Succinate [cytosol]. Succinate transport via ABC system, encoded by PPDE01000009_1_42 or PPDE01000009_1_44.